One subsystem of AGORA2 Acinetobacter baumannii TCDC AB0715, a genome-scale metabolic model of Acinetobacter baumannii TCDC AB0715, version 2.01: 3 reactions and 4 genes.

reaction | equation | compartment | EC | gene rule | PMID
D-Fructose 1-Phosphate D-Glyceraldehyde-3-Phosphate-Lyase | D-Fructose 1-phosphate ⇌ Dihydroxyacetone phosphate + D-Glyceraldehyde | cytosol | 4.1.2.13 | Acinetobacter_baumannii_TCDC_AB0715__.RAST.CDS.1896 | -
Phosphomannomutase | D-Mannose 1-phosphate ⇌ D-Mannose 6-phosphate | cytosol | 5.4.2.8 | Acinetobacter_baumannii_TCDC_AB0715__.RAST.CDS.103 or Acinetobacter_baumannii_TCDC_AB0715__.RAST.CDS.903 | -
Mannose-6-Phosphate Isomerase | D-Mannose 6-phosphate ⇌ D-Fructose 6-phosphate | cytosol | 5.3.1.8 | Acinetobacter_baumannii_TCDC_AB0715__.RAST.CDS.1087 | -

Genes: Acinetobacter_baumannii_TCDC_AB0715__.RAST.CDS.1896, Acinetobacter_baumannii_TCDC_AB0715__.RAST.CDS.1087, Acinetobacter_baumannii_TCDC_AB0715__.RAST.CDS.103, Acinetobacter_baumannii_TCDC_AB0715__.RAST.CDS.903

Subsystem: Fructose and mannose metabolism